One subsystem of Path2Models BMID000000140977, a genome-scale metabolic model of Mycobacterium avium (strain 104): 13 reactions and 66 genes.
The model assigns no subsystems; reactions are grouped by the KEGG pathway of their KEGG reaction, so a group may be only a fragment of its pathway. Arrows are two-way because the pipeline did not curate directions.

1. R07896, EC 1.3.3.6
   FADH2 + OPC4-trans-2-enoyl-CoA <=> OPC4-CoA + FAD  (intracellular)
   Genes: MAV_2078

2. R07895, EC 2.3.1.16
   CoA + OPC6-3-ketoacyl-CoA <=> acetyl-CoA(4-) + OPC4-CoA  (intracellular)
   Genes: MAV_0909 or MAV_1276 or MAV_3681 or MAV_4185 or MetaCyc_GH3Y_1863_MONOMER or MetaCyc_GH3Y_2127_MONOMER or MetaCyc_GH3Y_2584_MONOMER

3. R07899, EC 2.3.1.16
   CoA + OPC4-3-ketoacyl-CoA <=> acetyl-CoA(4-) + jasmonoyl-CoA  (intracellular)
   Genes: MAV_0909 or MAV_1276 or MAV_3681 or MAV_4185 or MetaCyc_GH3Y_1863_MONOMER or MetaCyc_GH3Y_2127_MONOMER or MetaCyc_GH3Y_2584_MONOMER

4. R07902, EC 3.1.2.20, 3.2.1.-
   H2O + jasmonoyl-CoA <=> H(+) + CoA + (+)-7-iso-jasmonate  (intracellular)
   Genes: MetaCyc_GH3Y_2540_MONOMER or MetaCyc_GH3Y_2695_MONOMER or MetaCyc_GH3Y_3169_MONOMER or MetaCyc_GH3Y_3483_MONOMER

5. R07891, EC 2.3.1.16
   CoA + OPC8-3-ketoacyl-CoA <=> acetyl-CoA(4-) + OPC6-CoA  (intracellular)
   Genes: MAV_0909 or MAV_1276 or MAV_3681 or MAV_4185 or MetaCyc_GH3Y_1863_MONOMER or MetaCyc_GH3Y_2127_MONOMER or MetaCyc_GH3Y_2584_MONOMER

6. R07892, EC 1.3.3.6
   FADH2 + OPC6-trans-2-enoyl-CoA <=> OPC6-CoA + FAD  (intracellular)
   Genes: MAV_2078

7. R07888, EC 1.3.3.6
   FADH2 + OPC8-trans-2-enoyl-CoA <=> OPC8-CoA + FAD  (intracellular)
   Genes: MAV_2078

8. R07898, EC 1.1.1.211, 1.1.1.35
   H(+) + NADH(2-) + OPC4-3-ketoacyl-CoA <=> OPC4-3-hydroxyacyl-CoA + NAD(+)  (intracellular)
   Genes: MetaCyc_GH3Y_1285_MONOMER or MetaCyc_GH3Y_1812_MONOMER or MetaCyc_GH3Y_2552_MONOMER or MetaCyc_GH3Y_3936_MONOMER

9. R07897, EC 4.2.1.17, 4.2.1.74
   H2O + OPC4-trans-2-enoyl-CoA <=> OPC4-3-hydroxyacyl-CoA  (intracellular)
   Genes: MetaCyc_GH3Y_148_MONOMER or MetaCyc_GH3Y_867_MONOMER or MetaCyc_GH3Y_967_MONOMER or MetaCyc_GH3Y_1060_MONOMER or MetaCyc_GH3Y_1581_MONOMER or MetaCyc_GH3Y_1582_MONOMER or MetaCyc_GH3Y_1583_MONOMER or MetaCyc_GH3Y_1585_MONOMER or MetaCyc_GH3Y_1811_MONOMER or MetaCyc_GH3Y_1818_MONOMER or MetaCyc_GH3Y_1849_MONOMER or MetaCyc_GH3Y_1898_MONOMER or MetaCyc_GH3Y_1939_MONOMER or MetaCyc_GH3Y_2551_MONOMER or MetaCyc_GH3Y_2558_MONOMER or MetaCyc_GH3Y_2601_MONOMER or MetaCyc_GH3Y_2609_MONOMER or MetaCyc_GH3Y_2641_MONOMER or MetaCyc_GH3Y_2740_MONOMER or MetaCyc_GH3Y_2835_MONOMER or MetaCyc_GH3Y_2950_MONOMER or MetaCyc_GH3Y_2954_MONOMER or MetaCyc_GH3Y_2982_MONOMER or MetaCyc_GH3Y_3524_MONOMER or MetaCyc_GH3Y_3942_MONOMER or MetaCyc_GH3Y_4718_MONOMER or MetaCyc_GH3Y_4960_MONOMER or MetaCyc_GH3Y_5085_MONOMER or MetaCyc_GH3Y_5087_MONOMER or MetaCyc_GH3Y_247_MONOMER or MetaCyc_GH3Y_610_MONOMER or MetaCyc_GH3Y_643_MONOMER or MetaCyc_GH3Y_670_MONOMER or MetaCyc_GH3Y_1028_MONOMER or MetaCyc_GH3Y_1087_MONOMER or MetaCyc_GH3Y_1195_MONOMER or MetaCyc_GH3Y_1196_MONOMER or MetaCyc_GH3Y_1283_MONOMER or MetaCyc_GH3Y_1590_MONOMER or MetaCyc_GH3Y_1678_MONOMER or MetaCyc_GH3Y_3307_MONOMER or MetaCyc_GH3Y_3574_MONOMER or MetaCyc_GH3Y_3689_MONOMER or MetaCyc_GH3Y_3904_MONOMER or MetaCyc_GH3Y_4497_MONOMER or MetaCyc_GH3Y_4499_MONOMER or MetaCyc_GH3Y_4534_MONOMER or MetaCyc_GH3Y_4694_MONOMER or MetaCyc_GH3Y_4951_MONOMER or MetaCyc_GH3Y_5086_MONOMER

10. R07894, EC 1.1.1.211, 1.1.1.35
   H(+) + NADH(2-) + OPC6-3-ketoacyl-CoA <=> OPC6-3-hydroxyacyl-CoA + NAD(+)  (intracellular)
   Genes: MetaCyc_GH3Y_1285_MONOMER or MetaCyc_GH3Y_1812_MONOMER or MetaCyc_GH3Y_2552_MONOMER or MetaCyc_GH3Y_3936_MONOMER

11. R07893, EC 4.2.1.17, 4.2.1.74
   H2O + OPC6-trans-2-enoyl-CoA <=> OPC6-3-hydroxyacyl-CoA  (intracellular)
   Genes: MetaCyc_GH3Y_148_MONOMER or MetaCyc_GH3Y_867_MONOMER or MetaCyc_GH3Y_967_MONOMER or MetaCyc_GH3Y_1060_MONOMER or MetaCyc_GH3Y_1581_MONOMER or MetaCyc_GH3Y_1582_MONOMER or MetaCyc_GH3Y_1583_MONOMER or MetaCyc_GH3Y_1585_MONOMER or MetaCyc_GH3Y_1811_MONOMER or MetaCyc_GH3Y_1818_MONOMER or MetaCyc_GH3Y_1849_MONOMER or MetaCyc_GH3Y_1898_MONOMER or MetaCyc_GH3Y_1939_MONOMER or MetaCyc_GH3Y_2551_MONOMER or MetaCyc_GH3Y_2558_MONOMER or MetaCyc_GH3Y_2601_MONOMER or MetaCyc_GH3Y_2609_MONOMER or MetaCyc_GH3Y_2641_MONOMER or MetaCyc_GH3Y_2740_MONOMER or MetaCyc_GH3Y_2835_MONOMER or MetaCyc_GH3Y_2950_MONOMER or MetaCyc_GH3Y_2954_MONOMER or MetaCyc_GH3Y_2982_MONOMER or MetaCyc_GH3Y_3524_MONOMER or MetaCyc_GH3Y_3942_MONOMER or MetaCyc_GH3Y_4718_MONOMER or MetaCyc_GH3Y_4960_MONOMER or MetaCyc_GH3Y_5085_MONOMER or MetaCyc_GH3Y_5087_MONOMER or MetaCyc_GH3Y_247_MONOMER or MetaCyc_GH3Y_610_MONOMER or MetaCyc_GH3Y_643_MONOMER or MetaCyc_GH3Y_670_MONOMER or MetaCyc_GH3Y_1028_MONOMER or MetaCyc_GH3Y_1087_MONOMER or MetaCyc_GH3Y_1195_MONOMER or MetaCyc_GH3Y_1196_MONOMER or MetaCyc_GH3Y_1283_MONOMER or MetaCyc_GH3Y_1590_MONOMER or MetaCyc_GH3Y_1678_MONOMER or MetaCyc_GH3Y_3307_MONOMER or MetaCyc_GH3Y_3574_MONOMER or MetaCyc_GH3Y_3689_MONOMER or MetaCyc_GH3Y_3904_MONOMER or MetaCyc_GH3Y_4497_MONOMER or MetaCyc_GH3Y_4499_MONOMER or MetaCyc_GH3Y_4534_MONOMER or MetaCyc_GH3Y_4694_MONOMER or MetaCyc_GH3Y_4951_MONOMER or MetaCyc_GH3Y_5086_MONOMER

12. R07890, EC 1.1.1.211, 1.1.1.35
   H(+) + NADH(2-) + OPC8-3-ketoacyl-CoA <=> OPC8-3-hydroxyacyl-CoA + NAD(+)  (intracellular)
   Genes: MetaCyc_GH3Y_1285_MONOMER or MetaCyc_GH3Y_1812_MONOMER or MetaCyc_GH3Y_2552_MONOMER or MetaCyc_GH3Y_3936_MONOMER

13. R07889, EC 4.2.1.17, 4.2.1.74
   H2O + OPC8-trans-2-enoyl-CoA <=> OPC8-3-hydroxyacyl-CoA  (intracellular)
   Genes: MetaCyc_GH3Y_148_MONOMER or MetaCyc_GH3Y_867_MONOMER or MetaCyc_GH3Y_967_MONOMER or MetaCyc_GH3Y_1060_MONOMER or MetaCyc_GH3Y_1581_MONOMER or MetaCyc_GH3Y_1582_MONOMER or MetaCyc_GH3Y_1583_MONOMER or MetaCyc_GH3Y_1585_MONOMER or MetaCyc_GH3Y_1811_MONOMER or MetaCyc_GH3Y_1818_MONOMER or MetaCyc_GH3Y_1849_MONOMER or MetaCyc_GH3Y_1898_MONOMER or MetaCyc_GH3Y_1939_MONOMER or MetaCyc_GH3Y_2551_MONOMER or MetaCyc_GH3Y_2558_MONOMER or MetaCyc_GH3Y_2601_MONOMER or MetaCyc_GH3Y_2609_MONOMER or MetaCyc_GH3Y_2641_MONOMER or MetaCyc_GH3Y_2740_MONOMER or MetaCyc_GH3Y_2835_MONOMER or MetaCyc_GH3Y_2950_MONOMER or MetaCyc_GH3Y_2954_MONOMER or MetaCyc_GH3Y_2982_MONOMER or MetaCyc_GH3Y_3524_MONOMER or MetaCyc_GH3Y_3942_MONOMER or MetaCyc_GH3Y_4718_MONOMER or MetaCyc_GH3Y_4960_MONOMER or MetaCyc_GH3Y_5085_MONOMER or MetaCyc_GH3Y_5087_MONOMER or MetaCyc_GH3Y_247_MONOMER or MetaCyc_GH3Y_610_MONOMER or MetaCyc_GH3Y_643_MONOMER or MetaCyc_GH3Y_670_MONOMER or MetaCyc_GH3Y_1028_MONOMER or MetaCyc_GH3Y_1087_MONOMER or MetaCyc_GH3Y_1195_MONOMER or MetaCyc_GH3Y_1196_MONOMER or MetaCyc_GH3Y_1283_MONOMER or MetaCyc_GH3Y_1590_MONOMER or MetaCyc_GH3Y_1678_MONOMER or MetaCyc_GH3Y_3307_MONOMER or MetaCyc_GH3Y_3574_MONOMER or MetaCyc_GH3Y_3689_MONOMER or MetaCyc_GH3Y_3904_MONOMER or MetaCyc_GH3Y_4497_MONOMER or MetaCyc_GH3Y_4499_MONOMER or MetaCyc_GH3Y_4534_MONOMER or MetaCyc_GH3Y_4694_MONOMER or MetaCyc_GH3Y_4951_MONOMER or MetaCyc_GH3Y_5086_MONOMER

Genes: MAV_2078, MAV_0909, MAV_1276, MAV_3681, MAV_4185, MetaCyc_GH3Y_1863_MONOMER, MetaCyc_GH3Y_2127_MONOMER, MetaCyc_GH3Y_2584_MONOMER, MetaCyc_GH3Y_1285_MONOMER, MetaCyc_GH3Y_1812_MONOMER, MetaCyc_GH3Y_2552_MONOMER, MetaCyc_GH3Y_3936_MONOMER, MetaCyc_GH3Y_148_MONOMER, MetaCyc_GH3Y_867_MONOMER, MetaCyc_GH3Y_967_MONOMER, MetaCyc_GH3Y_1060_MONOMER, MetaCyc_GH3Y_1581_MONOMER, MetaCyc_GH3Y_1582_MONOMER, MetaCyc_GH3Y_1583_MONOMER, MetaCyc_GH3Y_1585_MONOMER, MetaCyc_GH3Y_1811_MONOMER, MetaCyc_GH3Y_1818_MONOMER, MetaCyc_GH3Y_1849_MONOMER, MetaCyc_GH3Y_1898_MONOMER, MetaCyc_GH3Y_1939_MONOMER, MetaCyc_GH3Y_2551_MONOMER, MetaCyc_GH3Y_2558_MONOMER, MetaCyc_GH3Y_2601_MONOMER, MetaCyc_GH3Y_2609_MONOMER, MetaCyc_GH3Y_2641_MONOMER, MetaCyc_GH3Y_2740_MONOMER, MetaCyc_GH3Y_2835_MONOMER, MetaCyc_GH3Y_2950_MONOMER, MetaCyc_GH3Y_2954_MONOMER, MetaCyc_GH3Y_2982_MONOMER, MetaCyc_GH3Y_3524_MONOMER, MetaCyc_GH3Y_3942_MONOMER, MetaCyc_GH3Y_4718_MONOMER, MetaCyc_GH3Y_4960_MONOMER, MetaCyc_GH3Y_5085_MONOMER, MetaCyc_GH3Y_5087_MONOMER, MetaCyc_GH3Y_247_MONOMER, MetaCyc_GH3Y_610_MONOMER, MetaCyc_GH3Y_643_MONOMER, MetaCyc_GH3Y_670_MONOMER, MetaCyc_GH3Y_1028_MONOMER, MetaCyc_GH3Y_1087_MONOMER, MetaCyc_GH3Y_1195_MONOMER, MetaCyc_GH3Y_1196_MONOMER, MetaCyc_GH3Y_1283_MONOMER, MetaCyc_GH3Y_1590_MONOMER, MetaCyc_GH3Y_1678_MONOMER, MetaCyc_GH3Y_3307_MONOMER, MetaCyc_GH3Y_3574_MONOMER, MetaCyc_GH3Y_3689_MONOMER, MetaCyc_GH3Y_3904_MONOMER, MetaCyc_GH3Y_4497_MONOMER, MetaCyc_GH3Y_4499_MONOMER, MetaCyc_GH3Y_4534_MONOMER, MetaCyc_GH3Y_4694_MONOMER, MetaCyc_GH3Y_4951_MONOMER, MetaCyc_GH3Y_5086_MONOMER, MetaCyc_GH3Y_2540_MONOMER, MetaCyc_GH3Y_2695_MONOMER, MetaCyc_GH3Y_3169_MONOMER, MetaCyc_GH3Y_3483_MONOMER

Subsystem: alpha-Linolenic acid metabolism